One subsystem of TorientalisShintoku (maureencarey/paradigm), a genome-scale metabolic model of an organism or community that the file does not name: 21 reactions and 20 genes.
The model file names no subsystems; reactions are grouped by the subsystem or pathway that their identifiers have in BiGG, VMH, KEGG or MetaCyc, so a group may be only a fragment of its pathway.

1. Glucokinase/hexokinase (glc-A), EC 2.7.1.2, 2.7.1.1
   Alpha-D-glucose + ATP → ADP + Alpha-D-glucose 6 phosphate + H+  (cytosol)
   Genes: TOT_010000039-t26_1-p1
   Rhea 36497, 36498; KEGG R01786; MetaNetX MNXR100284

2. Glucose-6-phosphate isomerase, EC 5.1.3.15, 5.3.1.9
   Alpha-D-glucose 6 phosphate → Beta D glucose 6 phosphate  (cytosol)
   Genes: TOT_030000507-t26_1-p1
   Rhea 16251, 16252; KEGG R02739; MetaNetX MNXR99911

3. Glucose-6-phosphate isomerase (g6p-B), EC 5.3.1.9
   Beta D glucose 6 phosphate → Beta-D-Fructose 6-phosphate  (cytosol)
   Genes: TOT_030000507-t26_1-p1
   KEGG R03321; MetaNetX MNXR99910

4. Glucose-6-phosphate isomerase (g6p-A), EC 5.3.1.9
   Alpha-D-glucose 6 phosphate → Beta-D-Fructose 6-phosphate  (cytosol)
   Genes: TOT_030000507-t26_1-p1
   KEGG R02740; MetaNetX MNXR102536

5. Enolase, EC 4.2.1.11
   D-Glycerate 2-phosphate → H2O + Phosphoenolpyruvate  (cytosol)
   Genes: TOT_040000220-t26_1-p1
   Rhea 10167, 10164; KEGG R00658; MetaNetX MNXR97932

6. Pyruvate kinase, EC 2.7.1.40
   ADP + H+ + Phosphoenolpyruvate → ATP + Pyruvate  (cytosol)
   Genes: TOT_020000122-t26_1-p1 or TOT_040000325-t26_1-p1
   Rhea 18160, 18157; KEGG R00200; MetaNetX MNXR103371

7. Pyruvate dehydrogenase, EC 1.2.4.1, 1.8.1.4, 1.2.1.51, 2.3.1.12
   Coenzyme A + Nicotinamide adenine dinucleotide + Pyruvate → Acetyl-CoA + CO2 + Nicotinamide adenine dinucleotide - reduced  (cytosol)
   Genes: (TOT_010001324-t26_1-p1 and TOT_030000617-t26_1-p1 and TOT_040000205-t26_1-p1 and TOT_040000458-t26_1-p1) or (TOT_010001324-t26_1-p1 and TOT_030000617-t26_1-p1 and TOT_040000458-t26_1-p1) or (TOT_010001324-t26_1-p1 and TOT_030000617-t26_1-p1) or (TOT_010001324-t26_1-p1 and TOT_040000458-t26_1-p1) or TOT_010001324-t26_1-p1 or TOT_030000617-t26_1-p1
   Rhea 28042, 28044; KEGG R00209; MetaNetX MNXR102425

8. Hexokinase (D-glucose:ATP), EC 2.7.1.2, 2.7.1.1
   ATP + D-Glucose → ADP + D-Glucose 6-phosphate + H+  (cytosol)
   Genes: TOT_010000037-t26_1-p1
   Rhea 17827, 17826; KEGG R00299; MetaNetX MNXR100612

9. Glucose-6-phosphate isomerase, EC 5.3.1.9
   D-Glucose 6-phosphate → D-Fructose 6-phosphate  (cytosol)
   Genes: TOT_030000507-t26_1-p1
   MetaNetX MNXR102535

10. Phosphofructokinase, EC 2.7.1.11
   ATP + D-Fructose 6-phosphate → ADP + D-Fructose 1,6-bisphosphate + H+  (cytosol)
   Genes: TOT_020000567-t26_1-p1
   Rhea 16111, 16112; MetaNetX MNXR102507

11. Fructose-bisphosphate aldolase, EC 4.1.2.13
   D-Fructose 1,6-bisphosphate → Dihydroxyacetone phosphate + Glyceraldehyde 3-phosphate  (cytosol)
   Genes: TOT_010000093-t26_1-p1
   Rhea 14731, 14729; KEGG R01068; MetaNetX MNXR99459

12. Triose-phosphate isomerase, EC 5.3.1.1
   Dihydroxyacetone phosphate → Glyceraldehyde 3-phosphate  (cytosol)
   Genes: TOT_010000914-t26_1-p1 or TOT_040000253-t26_1-p1 or TOT_040000449-t26_1-p1
   Rhea 18586, 18588; KEGG R01015; MetaNetX MNXR104918

13. Glyceraldehyde-3-phosphate dehydrogenase, EC 1.2.1.12, 1.2.1.59
   Glyceraldehyde 3-phosphate + Nicotinamide adenine dinucleotide + Phosphate → 3-Phospho-D-glyceroyl phosphate + H+ + Nicotinamide adenine dinucleotide - reduced  (cytosol)
   Genes: TOT_040000571-t26_1-p1
   Rhea 10301, 10302; KEGG R01061; MetaNetX MNXR100040

14. Acylphosphatase, EC 3.6.1.7
   3-Phospho-D-glyceroyl phosphate + H2O → 3-Phospho-D-glycerate + H+ + Phosphate  (cytosol)
   Genes: TOT_010001085-t26_1-p1
   KEGG R01515; MetaNetX MNXR95410

15. Phosphoglycerate kinase, EC 2.7.2.3
   3-Phospho-D-glycerate + ATP → 3-Phospho-D-glyceroyl phosphate + ADP  (cytosol)
   Genes: TOT_010000914-t26_1-p1
   Rhea 14804, 14801; KEGG R01512; MetaNetX MNXR102538

16. Phosphofructokinase (ppi-dependent, EC 2.7.1.90
   D-Fructose 6-phosphate + Diphosphate → D-Fructose 1,6-bisphosphate + H+ + Phosphate  (cytosol)
   Genes: TOT_020000567-t26_1-p1
   Rhea 13615, 13616; MetaNetX MNXR102512

17. Phosphoglycerate mutase, EC 5.4.2.11, 5.4.2.12, 5.4.2.1
   D-Glycerate 2-phosphate → 3-Phospho-D-glycerate  (cytosol)
   Genes: TOT_040000230-t26_1-p1
   Rhea 15904, 15903; KEGG R01518; MetaNetX MNXR102547

18. L-lactate dehydrogenase, EC 1.1.1.27
   L-Lactate + Nicotinamide adenine dinucleotide → H+ + Nicotinamide adenine dinucleotide - reduced + Pyruvate  (cytosol)
   Genes: TOT_010001117-t26_1-p1
   Rhea 23444, 23447; KEGG R00703; MetaNetX MNXR101040

19. Glucokinase, EC 2.7.1.2
   ATP + D-Glucose → ADP + Beta D glucose 6 phosphate + H+  (cytosol)
   Genes: TOT_010000039-t26_1-p1
   MetaNetX MNXR100283

20. Phosphoenolpyruvate carboxykinase (GTP), EC 4.1.1.32
   GTP + Oxaloacetate → CO2 + GDP + Phosphoenolpyruvate  (cytosol)
   Genes: TOT_010000431-t26_1-p1
   Rhea 10391, 10389; KEGG R00431; MetaNetX MNXR102487

21. Glycine-cleavage complex, EC 1.8.1.4
   Dihydrolipolprotein + Nicotinamide adenine dinucleotide → H+ + Lipoylprotein + Nicotinamide adenine dinucleotide - reduced  (cytosol)
   Genes: TOT_030000617-t26_1-p1
   KEGG R03815; MetaNetX MNXR100069

Subsystem: Glycolysis / Gluconeogenesis